A KEGG organism pathway
Organism: Bifidobacterium longum BXY01 (Prokaryotes > Bacteria > Actinomycetota > Bifidobacterium)
Genes are placed on KEGG's reference pathway by orthology. The organism may not use every step.

## Genes
- GS08_03895: beta-galactosidase [K01190; EC 3.2.1.23]
- GS08_07880: hypothetical protein [K01190; EC 3.2.1.23]
- GS08_10175: hypothetical protein [K01191; EC 3.2.1.24]
- GS08_06685: alpha-mannosidase [K01191; EC 3.2.1.24]
- GS08_06690: alpha-mannosidase [K01191; EC 3.2.1.24]
- GS08_01715: alpha-L-fucosidase [K01206; EC 3.2.1.51]
- GS08_01720: alpha-galactosidase [K15923; EC 3.2.1.51]

Name of this pathway: Other glycan degradation - Bifidobacterium longum BXY01
KEGG pathway blx00511
Class: Metabolism > Glycan biosynthesis and metabolism
